EMBL GEMs Lactobacillus amylolyticus L6: Transport
Organism: Lactobacillus amylolyticus L6
70 reactions and 54 genes.
The model file names no subsystems; reactions are grouped by the subsystem or pathway that their identifiers have in BiGG, VMH, KEGG or MetaCyc, so a group may be only a fragment of its pathway.

1. 2  hydroxymethyl phenol transport inout via proton symport (2HXMPt6)
   H+ [extracellular space] + 2 Hydroxymethyl phenol [extracellular space] ⇌ H+ [cytosol] + 2 Hydroxymethyl phenol [cytosol]

2. 2 Phosphoglycolate transport inout via proton symport (2PGLYCt6)
   H+ [extracellular space] + 2-Phosphoglycolate [extracellular space] ⇌ 2-Phosphoglycolate [cytosol] + H+ [cytosol]

3. 4 aminobenzoate extracellular to cytosol (ABZtex)
   4-Aminobenzoate [extracellular space] ⇌ 4-Aminobenzoate [cytosol]

4. Arbutin transport via PEPPyr PTS (ARBTpts)
   Phosphoenolpyruvate [cytosol] + Arbutin [extracellular space] → Arbutin 6-phosphate [cytosol] + Pyruvate [cytosol]
   Genes: WP_006352697.1 and WP_040457410.1 and WP_080881588.1

5. Butanesulfonate transport via ABC system (BUTSabc)
   ATP [cytosol] + H2O [cytosol] + Butanesulfonate [extracellular space] → ADP [cytosol] + H+ [cytosol] + Phosphate [cytosol] + Butanesulfonate [cytosol]

6. Calcium efflux  via ABC system (CA2abc1), EC 3.6.3, 3.6.3.8
   ATP [cytosol] + Calcium [cytosol] + H2O [cytosol] → ADP [cytosol] + H+ [cytosol] + Phosphate [cytosol] + Calcium [extracellular space]
   Genes: WP_080881647.1

7. Cadmium transport out via ABC system (CD2abc1), EC 3.6.3.46
   ATP [cytosol] + Cadmium [cytosol] + H2O [cytosol] → ADP [cytosol] + H+ [cytosol] + Phosphate [cytosol] + Cadmium [extracellular space]
   Genes: WP_080881633.1 or WP_080881839.1

8. Cadminum transport out via antiport (CD2t4)
   Cadmium [cytosol] + H+ [extracellular space] + Potassium [extracellular space] → H+ [cytosol] + Potassium [cytosol] + Cadmium [extracellular space]
   Genes: WP_040457133.1

9. Oligo-cellulose (6) transport via ABC system (CEL6abc)
   ATP [cytosol] + H2O [cytosol] + Cellulose (n=6 repeating units) [extracellular space] → ADP [cytosol] + H+ [cytosol] + Phosphate [cytosol] + Cellulose (n=6 repeating units) [cytosol]

10. Choline sulfate transport in via ABC system (CHOLSabc_1)
   ATP [cytosol] + H2O [cytosol] + Choline sulfate [extracellular space] → ADP [cytosol] + H+ [cytosol] + Phosphate [cytosol] + Choline sulfate [cytosol]

11. Cobalt transport via ABC system (COabc)
   ATP [cytosol] + H2O [cytosol] + Co2+ [extracellular space] → ADP [cytosol] + Co2+ [cytosol] + H+ [cytosol] + Phosphate [cytosol]
   Genes: (WP_006351230.1 and WP_080882037.1) or (WP_080881147.1 and WP_080881148.1 and WP_080881149.1)

12. COAt
   CoA [extracellular space] ⇌ CoA [cytosol]

13. Copper export via ATPase (Cut1), EC 3.6.3.4
   ATP [cytosol] + Cu2+ [cytosol] + H2O [cytosol] → ADP [cytosol] + H+ [cytosol] + Phosphate [cytosol] + Cu2+ [extracellular space]
   Genes: WP_080881872.1

14. D-alanine transport via proton symport (DALAt2r)
   D-Alanine [extracellular space] + H+ [extracellular space] ⇌ D-Alanine [cytosol] + H+ [cytosol]
   Genes: WP_080881677.1 or WP_080881828.1

15. Dodecanoate transport via proton symport (DDCAt2pp)
   Dodecanoate (n-C12:0) [periplasm] + H+ [periplasm] → Dodecanoate (n-C12:0) [cytosol] + H+ [cytosol]

16. Dextrin transport in via proton symport (DEXTRINt2)
   H+ [extracellular space] + Dextrin [extracellular space] → H+ [cytosol] + Dextrin [cytosol]

17. Dipeptide transport via ABC system  cgly (DIPEPabc15)
   ATP [cytosol] + H2O [cytosol] + Cys-Gly [extracellular space] → ADP [cytosol] + Cys-Gly [cytosol] + H+ [cytosol] + Phosphate [cytosol]
   Genes: WP_080881081.1 and WP_080881083.1 and WP_080881084.1 and WP_080881085.1

18. D-serine transport via proton symport (DSERt2)
   H+ [extracellular space] + D-Serine [extracellular space] ⇌ H+ [cytosol] + D-Serine [cytosol]
   Genes: WP_080881677.1 or WP_080881828.1

19. DTMP transport inout via proton symport (DTMPt6)
   DTMP [extracellular space] + H+ [extracellular space] ⇌ DTMP [cytosol] + H+ [cytosol]

20. Iron (II) transport via ABC system (FE2abc)
   ATP [cytosol] + H2O [cytosol] + Fe2+ [extracellular space] → ADP [cytosol] + Fe2+ [cytosol] + H+ [cytosol] + Phosphate [cytosol]
   Genes: WP_080881369.1 or WP_080881787.1

21. Ferric iron uptake, plasma membrane (FE3t)
   Fe3+ [extracellular space] → Fe3+ [cytosol]

22. Folate transport via proton simport (FOLt)
   H+ [extracellular space] + Folate [extracellular space] ⇌ H+ [cytosol] + Folate [cytosol]

23. D-fructose transport via PEP:Pyr PTS (FRUpts)
   Phosphoenolpyruvate [cytosol] + D-Fructose [extracellular space] → D-Fructose 1-phosphate [cytosol] + Pyruvate [cytosol]
   Genes: WP_080881779.1 or (WP_040457410.1 and WP_080881588.1 and WP_080881779.1)

24. Glucose 1 phosphate transport via phosphate antiport (G1Pt6_2)
   2 Phosphate [cytosol] + D-Glucose 1-phosphate [extracellular space] → D-Glucose 1-phosphate [cytosol] + 2 Phosphate [extracellular space]

25. Galactitol transport via PEP:Pyr PTS (GALTpts)
   Phosphoenolpyruvate [cytosol] + Galactitol [extracellular space] → Galactitol 1-phosphate [cytosol] + Pyruvate [cytosol]

26. D gluconate transport via proton symport (GLCNt2ir)
   H+ [extracellular space] + D Gluconate [extracellular space] → H+ [cytosol] + D Gluconate [cytosol]

27. D-glucose transport via PEP:Pyr PTS (GLCpts)
   Phosphoenolpyruvate [cytosol] + D-Glucose [extracellular space] → D-Glucose 6-phosphate [cytosol] + Pyruvate [cytosol]
   Genes: WP_006352697.1 and WP_040457410.1 and WP_080881588.1

28. L-glutamine transport via ABC system (GLNabc), EC 3.6.3.21
   ATP [cytosol] + H2O [cytosol] + L-Glutamine [extracellular space] → ADP [cytosol] + L-Glutamine [cytosol] + H+ [cytosol] + Phosphate [cytosol]
   Genes: WP_006352712.1 and WP_006352715.1 and WP_080881616.1 and WP_080881617.1

29. L-glutamate transport via ABC system (GLUabc), EC 3.6.3.21
   ATP [cytosol] + H2O [cytosol] + L-Glutamate [extracellular space] → ADP [cytosol] + L-Glutamate [cytosol] + H+ [cytosol] + Phosphate [cytosol]
   Genes: WP_006352507.1 and WP_080881027.1

30. Glycerol-3-phosphate : phosphate antiporter (GLYC3Pt6)
   Phosphate [cytosol] + Glycerol 3-phosphate [extracellular space] → Glycerol 3-phosphate [cytosol] + Phosphate [extracellular space]

31. Hexadecanoate transport via proton symport (HDCAt2pp)
   H+ [periplasm] + Hexadecanoate (n-C16:0) [periplasm] → H+ [cytosol] + Hexadecanoate (n-C16:0) [cytosol]

32. L histidine reversible transport via proton symport (HISt2r)
   H+ [extracellular space] + L-Histidine [extracellular space] ⇌ H+ [cytosol] + L-Histidine [cytosol]

33. Hydroquinone transport inout via proton symport (HQNt6)
   H+ [extracellular space] + Hydroquinone [extracellular space] ⇌ H+ [cytosol] + Hydroquinone [cytosol]

34. Indoleacetaldehyde transport  extracellular (ID3ACALDt)
   Indole 3 acetaldehyde [cytosol] ⇌ Indole 3 acetaldehyde [extracellular space]

35. L isoleucine reversible transport via proton symport (ILEt2r)
   H+ [extracellular space] + L-Isoleucine [extracellular space] ⇌ H+ [cytosol] + L-Isoleucine [cytosol]
   Genes: WP_080881959.1

36. L leucine reversible transport via proton symport (LEUt2r)
   H+ [extracellular space] + L-Leucine [extracellular space] ⇌ H+ [cytosol] + L-Leucine [cytosol]
   Genes: WP_080881959.1

37. Maltose transport via ABC system (MALTabc), EC 3.6.3.19
   ATP [cytosol] + H2O [cytosol] + Maltose [extracellular space] → ADP [cytosol] + H+ [cytosol] + Maltose [cytosol] + Phosphate [cytosol]
   Genes: (WP_080881811.1 and WP_080881812.1 and WP_080881813.1) or (WP_080882026.1 and WP_080882028.1 and WP_080882029.1)

38. MALTHPabc
   ATP [cytosol] + H2O [cytosol] + Maltoheptaose [extracellular space] → ADP [cytosol] + H+ [cytosol] + Maltoheptaose [cytosol] + Phosphate [cytosol]

39. Maltose transport via PEP:Pyr PTS (MALTpts)
   Phosphoenolpyruvate [cytosol] + Maltose [extracellular space] → Maltose 6'-phosphate [cytosol] + Pyruvate [cytosol]
   Genes: WP_006352700.1 and WP_040457410.1 and WP_080881588.1

40. MAN1P transport inout via proton symport (MAN1Pt6)
   H+ [extracellular space] + D-Mannose 1-phosphate [extracellular space] ⇌ H+ [cytosol] + D-Mannose 1-phosphate [cytosol]

41. MAN6P transport inout via proton symport (MAN6Pt6)
   H+ [extracellular space] + D-Mannose 6-phosphate [extracellular space] ⇌ H+ [cytosol] + D-Mannose 6-phosphate [cytosol]

42. L-methionine transport via ABC system (METabc)
   ATP [cytosol] + H2O [cytosol] + L-Methionine [extracellular space] → ADP [cytosol] + H+ [cytosol] + L-Methionine [cytosol] + Phosphate [cytosol]
   Genes: WP_080881346.1 and WP_080881347.1 and WP_080881348.1

43. Magnesium transport via ABC system (MG2abc), EC 3.6.3.2
   ATP [cytosol] + H2O [cytosol] + Magnesium [extracellular space] → ADP [cytosol] + H+ [cytosol] + Magnesium [cytosol] + Phosphate [cytosol]
   Genes: WP_040457192.1

44. Manganese transport via ABC system (MNabc), EC 3.6.3.35
   ATP [cytosol] + H2O [cytosol] + Mn2+ [extracellular space] → ADP [cytosol] + H+ [cytosol] + Mn2+ [cytosol] + Phosphate [cytosol]
   Genes: WP_080881770.1 and WP_080881777.1

45. Mannitol transport via PEP:Pyr PTS (MNLpts)
   Phosphoenolpyruvate [cytosol] + D-Mannitol [extracellular space] → D-Mannitol 1-phosphate [cytosol] + Pyruvate [cytosol]
   Genes: WP_040457410.1 and WP_080881529.1 and WP_080881588.1

46. Manganese transport in via proton symport (MNt2)
   H+ [extracellular space] + Mn2+ [extracellular space] → H+ [cytosol] + Mn2+ [cytosol]
   Genes: WP_080881380.1

47. O-antigen unit (O5) translocase (OAO5t3pp)
   H+ [periplasm] + Undecaprenyl diphosphate galactose-rhamnose-mannose-abequose-acetyl [cytosol] → H+ [cytosol] + Undecaprenyl diphosphate galactose-rhamnose-mannose-abequose-acetyl [periplasm]

48. O-antigen unit (O5) translocase (OAO5t3ex)
   Undecaprenyl diphosphate galactose-rhamnose-mannose-abequose-acetyl [periplasm] → Undecaprenyl diphosphate galactose-rhamnose-mannose-abequose-acetyl [extracellular space]

49. Octadecanoate transport via proton symport (OCDCAt2pp)
   H+ [periplasm] + Octadecanoate (n-C18:0) [periplasm] → H+ [cytosol] + Octadecanoate (n-C18:0) [cytosol]

50. Octadecenoate transport via proton symport (OCDCEAt2pp)
   H+ [periplasm] + Octadecenoate (n-C18:1) [periplasm] → H+ [cytosol] + Octadecenoate (n-C18:1) [cytosol]

51. Pdima translocase (PDIMAT)
   Phthiocerol dimycocerosate A (Mtb) [cytosol] → Phthiocerol dimycocerosate A (Mtb) [extracellular space]

52. Phosphate transport via ABC system (PIabc), EC 3.6.3.27
   ATP [cytosol] + H2O [cytosol] + Phosphate [extracellular space] → ADP [cytosol] + H+ [cytosol] + 2 Phosphate [cytosol]
   Genes: WP_040457127.1

53. Raffinose transport in via proton symport (RAFFINt2)
   H+ [extracellular space] + Raffinose [extracellular space] → H+ [cytosol] + Raffinose [cytosol]

54. Salicin transport via PEP:Pyr PTS (SALCpts)
   Phosphoenolpyruvate [cytosol] + Salicin [extracellular space] → Pyruvate [cytosol] + Salicin 6-phosphate [cytosol]
   Genes: WP_006352697.1 and WP_040457410.1 and WP_080881588.1

55. L serine reversible transport via proton symport (SERt2r)
   H+ [extracellular space] + L-Serine [extracellular space] ⇌ H+ [cytosol] + L-Serine [cytosol]
   Genes: WP_080881677.1 or WP_080881828.1

56. Sulfate transport in via proton symport (SO4t2)
   H+ [extracellular space] + Sulfate [extracellular space] → H+ [cytosol] + Sulfate [cytosol]

57. Spermidine transport via ABC system (SPMDabc), EC 3.6.3.31
   ATP [cytosol] + H2O [cytosol] + Spermidine [extracellular space] → ADP [cytosol] + H+ [cytosol] + Phosphate [cytosol] + Spermidine [cytosol]
   Genes: WP_080881533.1 and WP_080881534.1 and WP_080881535.1 and WP_080881536.1

58. Sulfur diffusion (St)
   Sulfur [extracellular space] ⇌ Sulfur [cytosol]
   Genes: none (spontaneous)

59. Sucrose transport via PEP:Pyr PTS (SUCpts)
   Phosphoenolpyruvate [cytosol] + Sucrose [extracellular space] → Pyruvate [cytosol] + Sucrose 6-phosphate [cytosol]
   Genes: WP_080881184.1

60. Thymine transport inout via proton symport (THMt6)
   H+ [extracellular space] + Thymine [extracellular space] ⇌ H+ [cytosol] + Thymine [cytosol]

61. L threonine reversible transport via proton symport (THRt2r)
   H+ [extracellular space] + L-Threonine [extracellular space] ⇌ H+ [cytosol] + L-Threonine [cytosol]

62. L tryptophan reversible transport via proton symport (TRPt2r)
   H+ [extracellular space] + L-Tryptophan [extracellular space] ⇌ H+ [cytosol] + L-Tryptophan [cytosol]

63. Tetradecanoate transport via proton symport (TTDCAt2pp)
   H+ [periplasm] + Tetradecanoate (n-C14:0) [periplasm] → H+ [cytosol] + Tetradecanoate (n-C14:0) [cytosol]

64. L tyrosine reversible transport via proton symport (TYRt2r)
   H+ [extracellular space] + L-Tyrosine [extracellular space] ⇌ H+ [cytosol] + L-Tyrosine [cytosol]

65. Uracil transport in via proton symport (URAt2)
   H+ [extracellular space] + Uracil [extracellular space] → H+ [cytosol] + Uracil [cytosol]
   Genes: WP_080881622.1

66. Urate permease (URATEt_1)
   H+ [extracellular space] + Urate [extracellular space] ⇌ H+ [cytosol] + Urate [cytosol]
   Genes: WP_080881110.1

67. L valine reversible transport via proton symport (VALt2r)
   H+ [extracellular space] + L-Valine [extracellular space] ⇌ H+ [cytosol] + L-Valine [cytosol]
   Genes: WP_080881959.1

68. Xanthine transport in via proton symport (XANt2)
   H+ [extracellular space] + Xanthine [extracellular space] → H+ [cytosol] + Xanthine [cytosol]
   Genes: WP_080881110.1

69. Zinc transport out via antiport (ZN2t4)
   Zinc [cytosol] + H+ [extracellular space] + Potassium [extracellular space] → H+ [cytosol] + Potassium [cytosol] + Zinc [extracellular space]
   Genes: WP_040457133.1

70. Zinc transport via ABC system (ZNabc), EC 3.6.3.5
   ATP [cytosol] + H2O [cytosol] + Zinc [extracellular space] → ADP [cytosol] + H+ [cytosol] + Phosphate [cytosol] + Zinc [cytosol]
   Genes: (WP_080881770.1 and WP_080881777.1) or (WP_080881178.1 and WP_080881204.1 and WP_080881777.1)